Complex Alcohol Metabolism in Saccharomyces cerevisiae S288C
Subsystem of Results_151006_Anaerobic_0.25_iMM904_NADcorrected_1127_FTHFLm (tlawrence3/Tasmanian-Devil), a genome-scale metabolic model of Saccharomyces cerevisiae S288C. It holds 16 reactions and 14 genes.
The model file names no subsystems; reactions are grouped by the subsystem or pathway that their identifiers have in BiGG, VMH, KEGG or MetaCyc, so a group may be only a fragment of its pathway.

- 3 Methyl 2 oxobutanoate + H => 2_methylpropanal + CO2 in the cytosol. 3 Methyl 2 oxobutanoate decarboxylase (EC 4.1.1.72), encoded by PDC5 or PDC1 or (PDC6 and PDC6).
- 2_methylpropanal + H + Nicotinamide adenine dinucleotide reduced => isobutyl_alcohol + NAD+ in the cytosol. Aldehyde dehydrogenase  isobutyl alcohol  NAD (EC 1.1.1.1), encoded by ADH4 or ADH5 or SFA1 or ADH1 or ADH2.
- 2_methylpropanal + H + Nicotinamide adenine dinucleotide phosphate reduced => isobutyl_alcohol + NADP+ in the cytosol. Aldehyde dehydrogenase  isobutyl alcohol  NADP (EC 1.1.1, 1.1.1.1, 1.1.1.21), encoded by CSG2 or ADH6.
- S 3 Methyl 2 oxopentanoate + H => 2_methylbutyraldehyde + CO2 in the cytosol. 3 Methyl 2 oxopentanoate decarboxylase (EC 4.1.1.72), encoded by PDC1 or THI3 or PDC5 or PDC6 or ARO10.
- 2_methylbutyraldehyde + H + Nicotinamide adenine dinucleotide reduced => 2 methyl 1 butanol + NAD+ in the cytosol. Aldehyde dehydrogenase  2 methylbutanol  NAD (EC 1.1.1.1, 1.1.1.2), encoded by ADH5 or ADH2 or SFA1 or ADH4 or ADH1.
- 2_methylbutyraldehyde + H + Nicotinamide adenine dinucleotide phosphate reduced => 2 methyl 1 butanol + NADP+ in the cytosol. Aldehyde dehydrogenase  2 methylbutanol  NADP (EC 1.1.1.2, 1.1.1.21), encoded by YPR1 or ADH6 or CSG2.
- 2_methylbutyraldehyde + H + Nicotinamide adenine dinucleotide reduced => 2 methyl 1 butanol + NAD+ in the mitochondrion. Aldehyde dehydrogenase  2 methylbutanol  NAD   mitochondrial (EC 1.1.1.1, 1.1.1.2), encoded by ADH3.
- 2_methylpropanal + H + Nicotinamide adenine dinucleotide reduced => isobutyl_alcohol + NAD+ in the mitochondrion. Aldehyde dehydrogenase  isobutyl alcohol  NAD   mitochondrial (EC 1.1.1.1), encoded by ADH3.
- 3_Methylbutanal + H + Nicotinamide adenine dinucleotide reduced => Isoamyl_alcohol + NAD+ in the cytosol. Aldehyde dehydrogenase  isoamyl alcohol  NAD (EC 1.1.1.1, 1.1.1.265), encoded by SFA1 or ADH4 or ADH2 or ADH1 or ADH5.
- 3_Methylbutanal + H + Nicotinamide adenine dinucleotide reduced => Isoamyl_alcohol + NAD+ in the mitochondrion. Aldehyde dehydrogenase  isoamyl alcohol  NAD   mitochondrial (EC 1.1.1.1, 1.1.1.265), encoded by ADH3.
- 3_Methylbutanal + H + Nicotinamide adenine dinucleotide phosphate reduced => Isoamyl_alcohol + NADP+ in the cytosol. Aldehyde dehydrogenase  isoamyl alcohol  NADP (EC 1.1.1.265), encoded by ADH6 or CSG2.
- H + Nicotinamide adenine dinucleotide reduced + Phenylacetaldehyde => 2_phenylethanol + NAD+ in the cytosol. Aldehyde dehydrogenase  2 phenylethanol  NAD (EC 1.1.1.1, 1.1.1.90), encoded by ADH4 or ADH2 or SFA1 or ADH1 or ADH5.
- H + Nicotinamide adenine dinucleotide reduced + Phenylacetaldehyde => 2_phenylethanol + NAD+ in the mitochondrion. Aldehyde dehydrogenase  2 phenylethanol  NAD   mitochondrial (EC 1.1.1.1, 1.1.1.90), encoded by ADH3.
- H + Nicotinamide adenine dinucleotide phosphate reduced + Phenylacetaldehyde => 2_phenylethanol + NADP+ in the cytosol. Aldehyde dehydrogenase  2 phenylethanol  NADP (EC 1.1.1, 1.1.1.21), encoded by ADH6 or CSG2.
- H + Indole 3 acetaldehyde + Nicotinamide adenine dinucleotide reduced => Indole 3 ethanol + NAD+ in the cytosol. Aldehyde dehydrogenase  tryptophol  NAD (EC 1.1.1.190), encoded by ADH4 or SFA1 or ADH2 or ADH5 or ADH1.
- H + Indole 3 acetaldehyde + Nicotinamide adenine dinucleotide reduced => Indole 3 ethanol + NAD+ in the mitochondrion. Aldehyde dehydrogenase  tryptophol  NAD   mitochondrial (EC 1.1.1.190), encoded by ADH3.

Genes: PDC5, PDC1, PDC6, THI3, ARO10, ADH5, ADH2, SFA1, ADH4, ADH1, ADH3, YPR1, ADH6, CSG2